One subsystem of GCA_001077535.2 (dienerlab/2026_strain_course), a genome-scale metabolic model of an organism or community that the file does not name: 3 reactions and 3 genes.

1. 2-methyl-4-amino-5-hydroxymethylpyrimidine-diphosphate:4-methyl-5-(2-phosphoethyl)-thiazole 2-methyl-4-aminopyridine-5-methenyltransferase, EC 2.5.1.3
   4-Methyl-5--2-phosphoethyl-thiazole + 4-Amino-2-methyl-5-diphosphomethylpyrimidine -> PPi + Thiamine phosphate  (cytosol)
   Genes: CP011968_1_1542

2. thiamin monophosphate phosphohydrolase, EC 3.1.3.2, 3.1.3.1
   H2O + Thiamine phosphate -> Phosphate + Thiamin  (cytosol)
   Genes: CP011968_1_2534 or CP011968_1_2830

3. thiamine-phosphate diphosphorylase, EC 2.5.1.3
   H+ + 4-Amino-2-methyl-5-diphosphomethylpyrimidine + 2-(2-Carboxy-4-methylthiazol-5-yl)ethyl phosphate -> PPi + CO2 + Thiamine phosphate  (cytosol)
   Genes: CP011968_1_1542

Subsystem: thiamine diphosphate biosynthesis III (Staphylococcus)